Miscellaneous in Salmonella enterica subsp enterica serovar Enteritidis str 629163
Subsystem of AGORA2 Salmonella enterica subsp enterica serovar Enteritidis str 629163, a genome-scale metabolic model of Salmonella enterica subsp enterica serovar Enteritidis str 629163, version 2.01. It holds 16 reactions and 31 genes.

1. ADP:alpha-D-aldose-1-phosphate adenylyltransferase (AAPAT)
   ADP + beta-L-Aldose 1-phosphate <=> ADP-aldose + hydrogenphosphate  (cytosol)
   Genes: WP_001092251.1

2. Amide hydrolase (AMDH)
   Amide + Water <=> R total + Ammonium  (cytosol)
   Genes: WP_000800208.1 or SEEE9163_RS32665

3. cyclic 2,3-diphosphoglycerate synthase (CSDPGS)
   2,3-bisphosphonato-D-glycerate(5-) + ATP + proton <=> ADP + Cyclic 2,3-bisphospho-D-glycerate + hydrogenphosphate  (cytosol)
   Genes: SEEE9163_RS34925 or WP_001219253.1

4. D-Glyceraldehyde 3-phosphate phosphatase (GLYALDPP)
   L-arginine + Glyceraldehyde 3-phosphate <=> proton + L-N2-(2-Carboxyethyl)arginine + hydrogenphosphate  (cytosol)
   Genes: SEEE9163_RS36815 or WP_000357287.1

5. Carboxylic Acid Dissociation (H2CO3D), EC 4.2.1.1
   Carbon dioxide + Water <=> proton + Bicarbonate  (cytosol)
   Genes: (SEEE9163_RS34015 or SEEE9163_RS26460 or WP_001541566.1) or WP_000651591.1
   MetaNetX MNXR2856

6. Peptidylproline Cis-Trans-Isomerase (HMR_9492), EC 5.2.1.8
   Peptidylproline-(Omega=0) <=> Peptidylproline-(Omega=180)  (cytosol)
   Genes: WP_000969434.1 or WP_000861341.1
   Rhea 16240; KEGG R04273

7. Aminoacyl-tRNA Aminoacylhydrolase (HMR_9522), EC 3.1.1.29
   N-Substituted-Aminoacyl-tRNA + Water => N-Substituted-Amino-Acid + tRNA  (cytosol)
   Genes: SEEE9163_RS24945
   Rhea 54451; KEGG R04238

8. 2-Oxo-acid carboxy-lyase (OACL)
   2-Oxocarboxylate + proton <=> Aldehyde + Carbon dioxide  (cytosol)
   Genes: SEEE9163_RS40330

9. primary_alcohol:NAD+ oxidoreductase (POHNADOR)
   Primary alcohol + Nicotinamide adenine dinucleotide <=> Aldehyde + proton + Nicotinamide adenine dinucleotide - reduced  (cytosol)
   Genes: SEEE9163_RS46265 or SEEE9163_RS29355 or WP_000645184.1 or WP_000152558.1 or WP_000864924.1 or SEEE9163_RS27370

10. alcohol:NAD+ oxidoreductase (OHNADOR)
   2-Hydroxymethylnaphthalene + Nicotinamide adenine dinucleotide <=> 2-Naphthaldehyde + proton + Nicotinamide adenine dinucleotide - reduced  (cytosol)
   Genes: WP_000645184.1 or SEEE9163_RS46265 or SEEE9163_RS29355 or WP_000152558.1 or WP_000864924.1 or SEEE9163_RS27370

11. alcohol:NAD+ oxidoreductase (OHOR)
   1-Hydroxymethylnaphthalene + Nicotinamide adenine dinucleotide <=> 1-Naphthaldehyde + proton + Nicotinamide adenine dinucleotide - reduced  (cytosol)
   Genes: WP_000864924.1 or SEEE9163_RS27370 or WP_000152558.1 or WP_000645184.1 or SEEE9163_RS29355 or SEEE9163_RS46265

12. Orthophosphoric-monoester phosphohydrolase (alkaline optimum) (OPMEPH)
   Water + Phosphate monoester <=> proton + alcohol + hydrogenphosphate  (cytosol)
   Genes: WP_000985570.1 or WP_000217902.1

13. NAD+:peptide-diphthamide N-(ADP-D-ribosyl)transferase (PDT)
   Nicotinamide adenine dinucleotide + Peptide diphthamide <=> proton + Nicotinamide + Peptide N-(ADP-D-ribosyl)diphthamide  (cytosol)
   Genes: WP_000477838.1 or SEEE9163_RS37670

14. [Acetyl-CoA carboxylase] phosphate phosphohydrolase (PPH)
   [Acetyl-CoA carboxylase] phosphate + Water <=> [Acetyl-CoA carboxylase] + proton + hydrogenphosphate  (cytosol)
   Genes: WP_000482226.1

15. Peroxidase (Multiple Substrates) (PRDX), EC 1.11.1.21, 1.11.1.6, 1.11.1.7
   Hydrogen peroxide + methanol => formaldehyde + 2 Water  (cytosol)
   Genes: (SEEE9163_RS45075 or SEEE9163_RS32730 or WP_000019109.1 or WP_000488349.1) or (WP_000244731.1 or SEEE9163_RS32730)
   Rhea 30694; KEGG R00602; MetaNetX MNXR103159

16. Secondary_alcohol:NAD+ oxidoreductase (SOHOR)
   Secondary alcohol + Nicotinamide adenine dinucleotide <=> proton + Ketone + Nicotinamide adenine dinucleotide - reduced  (cytosol)
   Genes: WP_000645184.1 or SEEE9163_RS29355 or SEEE9163_RS46265 or WP_000864924.1 or WP_000152558.1 or SEEE9163_RS27370